D-galactosamine and N-acetyl-D-galactosamine degradation in an organism or community that the file does not name
Subsystem of MAGs_co_1366 (ParkinsonLab/ChickenGIT_modeling), a genome-scale metabolic model of an organism or community that the file does not name. It holds 3 reactions and 2 genes.

1. N-Acetyl-D-glucosamine-6-phosphate amidohydrolase (rxn01484_c0), EC 3.5.1.25, 3.5.1.80
   H2O + N-Acetyl-D-glucosamine 6-phosphate → Acetate + D-Glucosamine phosphate  (cytosol)
   Genes: MAGs_co_1366_fna53_2872_1742
   KEGG R02059; MetaNetX MNXR95528

2. N-Acetyl-D-galactosamine 6-phosphate amidohydrolase (rxn03504_c0), EC 3.5.1.25, 3.5.1.80
   H2O + N-Acetyl-D-galactosamine 6-phosphate ⇌ Acetate + D-Galactosamine 6-phosphate  (cytosol)
   Genes: MAGs_co_1366_fna53_2872_1742
   KEGG R05168; MetaNetX MNXR109369

3. ATP:D-tagatose-6-phosphate 1-phosphotransferase (rxn02314_c0), EC 2.7.1.11
   ATP + D-Tagatose 6-phosphate → H+ + ADP + D-Tagatose 1,6-biphosphate  (cytosol)
   Genes: MAGs_co_1366_fna191_1024_2094
   KEGG R03236; MetaNetX MNXR102509